metaCycRxns (SysBioChalmers/RAVEN): pyruvate fermentation to opines
Organism: an organism or community that the file does not name
5 reactions.

1. N-(D-1-carboxyethyl)-beta-alanine:NAD+ oxidoreductase (BETA-ALANOPINE-DEHYDROGENASE-RXN), EC 1.5.1.26
   beta-Alanine + NADH + H+ + Pyruvate → beta-Alanopine + NAD + H2O

2. N2-(D-1-carboxyethyl)-L-arginine:NADP+ oxidoreductase (1.5.1.11-RXN), EC 1.5.1.11
   L-Arginine + NADH + H+ + Pyruvate → Octopine + NAD + H2O

3. 2,2'-iminodipropanoate:NAD+ oxidoreductase (L-alanine-forming) (ALANOPINE-DEHYDROGENASE-RXN), EC 1.5.1.17
   L-Alanine + NADH + H+ + Pyruvate → Alanopine + NAD + H2O

4. tauropine:NAD+ oxidoreductase (taurine-forming) (TAUROPINE-DEHYDROGENASE-RXN), EC 1.5.1.23
   NADH + H+ + Pyruvate + Taurine → Tauropine + NAD + H2O

5. N-(carboxymethyl)-D-alanine:NAD+ oxidoreductase (glycine-forming) (STROMBINE-DEHYDROGENASE-RXN), EC 1.5.1.22
   Glycine + NADH + H+ + Pyruvate → N-(Carboxymethyl)-D-alanine + NAD + H2O